C_difficile_630 (cumbof/muODE): reductive glycine pathway of autotrophic CO2 fixation
Organism: an organism or community that the file does not name
13 reactions and 15 genes.

reaction | equation | compartment | EC | gene rule | PMID
Acetate:CoA ligase (AMP-forming) | ATP + CoA + Acetate -> PPi + H+ + AMP + Acetyl-CoA | cytosol | 6.2.1.1 | - | -
pyruvate ferredoxin oxidoreductase | H+ + CO2 + Acetyl-CoA + 2 Reducedferredoxin <-> Pyruvate + CoA + 2 Oxidizedferredoxin | cytosol | 1.2.7.1 | - | -
PDH2 | 2 H+ + Pyruvate + FMN + CoA -> CO2 + Acetyl-CoA + FMNH2 | cytosol | 1.2.7.1 | - | -
2-oxobutanoate:ferredoxin 2-oxidoreductase (CoA-propionylating) | CoA + 2-Oxobutyrate + 2 Oxidizedferredoxin -> H+ + CO2 + Propionyl-CoA + 2 Reducedferredoxin | cytosol | 1.2.7.1 | (NC_009089_1_126 or NC_009089_1_2284 or NC_009089_1_2518) and NC_009089_1_127 | -
ATP:acetate phosphotransferase | ATP + Acetate <-> ADP + Acetylphosphate | cytosol | 2.7.2.1 | NC_009089_1_1206 or NC_009089_1_1992 | -
ATP:acetate adenylyltransferase | ATP + Acetate -> PPi + Acetyl adenylate | cytosol | 6.2.1.1 | - | -
acetyl adenylate:CoA acetyltransferase | CoA + Acetyl adenylate -> H+ + AMP + Acetyl-CoA | cytosol | 6.2.1.1 | - | -
Formate:tetrahydrofolate ligase (ADP-forming) | ATP + Formate + Tetrahydrofolate -> Phosphate + ADP + 10-Formyltetrahydrofolate | cytosol | 6.3.4.3 | NC_009089_1_734 | -
5,10-Methenyltetrahydrofolate 5-hydrolase(decyclizing) | H2O + 5-10-Methenyltetrahydrofolate <-> H+ + 10-Formyltetrahydrofolate | cytosol | 3.5.4.9 | NC_009089_1_736 | -
glycine synthase | NAD + Glycine + Tetrahydrofolate -> CO2 + NH3 + NADH + 5-10-Methylenetetrahydrofolate | cytosol | 1.4.4.2 | NC_009089_1_1709 | -
5,10-methylenetetrahydrofolate:NADP+ oxidoreductase | NADP + 5-10-Methylenetetrahydrofolate <-> NADPH + 5-10-Methenyltetrahydrofolate | cytosol | 1.5.1.5 | NC_009089_1_736 | -
ATP:propanoate phosphotransferase | ATP + Propionate <-> ADP + Propionyl phosphate | cytosol | 2.7.2.15, 2.7.2.1 | NC_009089_1_1206 or NC_009089_1_1992 | -
acetyl-phosphate ammonia:thioredoxin disulfide oxidoreductase(glycine-forming) | Phosphate + H+ + Glycine + trdrd -> H2O + NH3 + Acetylphosphate + trdox | cytosol | 1.21.4.2 | (NC_009089_1_1799 or NC_009089_1_1800 or NC_009089_1_2439 or NC_009089_1_2442) and (NC_009089_1_2436 or NC_009089_1_2437) | -

Genes: NC_009089_1_1206, NC_009089_1_1992, NC_009089_1_734, NC_009089_1_736, NC_009089_1_1709, NC_009089_1_126, NC_009089_1_2284, NC_009089_1_2518, NC_009089_1_127, NC_009089_1_1799, NC_009089_1_1800, NC_009089_1_2439, NC_009089_1_2442, NC_009089_1_2436, NC_009089_1_2437